Heavy Metal Tolerance in Pseudomonas putida KT2440
Subsystem of m9-EX_cit_e:7.44Context_Model (extrevaro/e-merlin), a genome-scale metabolic model of Pseudomonas putida KT2440. It holds 13 reactions and 12 genes.
The model file names no subsystems; reactions are grouped by the subsystem or pathway that their identifiers have in BiGG, VMH, KEGG or MetaCyc, so a group may be only a fragment of its pathway.

1. Arsenite transporter via proton antiport  periplasm (ASO3t2pp)
   Arsenite [cytosol] + H+ [periplasm] -> Arsenite [periplasm] + H+ [cytosol]
   Genes: PP_1929 or PP_2717

2. Cadmium  Cd2  transport out via proton antiport  cytosolexternal (CD2t5)
   Cadmium [cytosol] + H+ [periplasm] -> Cadmium [extracellular space] + H+ [cytosol]
   Genes: PP_0043 and PP_0044 and PP_0045

3. Cadmium  Cd2  transport out via proton antiport  periplasmexternal (CD2t6)
   Cadmium [periplasm] + H+ [periplasm] -> Cadmium [extracellular space] + H+ [cytosol]
   Genes: PP_0043 and PP_0044 and PP_0045

4. Chromate reductase (CRO4Rx)
   Chromate + 2 H+ + 2 NADH + 2 O2 -> Chromite + 2 Hydrogen peroxide + 2 NAD+ + Superoxide anion  (cytosol)
   Genes: PP_4138

5. Chromite transport out via proton antiport  cytoplasm to periplasm (CRO2t3pp)
   Chromite [cytosol] + H+ [periplasm] -> Chromite [periplasm] + H+ [cytosol]
   Genes: PP_2556

6. Chromate reductase (CRO4Ry)
   Chromate + 2 H+ + 2 NADPH + 2 O2 -> Chromite + 2 Hydrogen peroxide + 2 NADP+ + Superoxide anion  (cytosol)
   Genes: PP_4138

7. Copper  Cu2  transport out via proton antiport  periplasm (CU2t4pp)
   Copper [cytosol] + H+ [periplasm] + Potassium [periplasm] -> Copper [periplasm] + H+ [cytosol] + Potassium [cytosol]
   Genes: PP_0026

8. Lead  Pb2  ABC transporter  efflux  periplasm (PB2abcpp)
   ATP C10H12N5O13P3 [cytosol] + H2O [cytosol] + Pb2 [cytosol] -> ADP C10H12N5O10P2 [cytosol] + H+ [cytosol] + Pb2 [periplasm] + Phosphate [cytosol]
   Genes: PP_5139

9. Lead  Pb2  transport out via proton antiport  periplasmexternal (PB2t6)
   H+ [periplasm] + Pb2 [periplasm] -> H+ [cytosol] + Pb2 [extracellular space]
   Genes: PP_0043 and PP_0044 and PP_0045

10. Lead  Pb2  transport out via proton antiport  cytosolexternal (PB2t5)
   H+ [periplasm] + Pb2 [cytosol] -> H+ [cytosol] + Pb2 [extracellular space]
   Genes: PP_0043 and PP_0044 and PP_0045

11. Antimonite transporter via proton antiport  periplasm (SBO3t2pp)
   H+ [periplasm] + Antimonite [cytosol] -> H+ [cytosol] + Antimonite [periplasm]
   Genes: PP_1929 or PP_2717

12. Zinc  Zn2  transport out via proton antiport  cytosolexternal (ZN2t5)
   H+ [periplasm] + Zinc [cytosol] -> H+ [cytosol] + Zinc [extracellular space]
   Genes: (PP_0043 and PP_0044 and PP_0045) or (PP_2408 and PP_2409 and PP_2410)

13. Zinc  Zn2  transport out via proton antiport  periplasmexternal (ZN2t6)
   H+ [periplasm] + Zinc [periplasm] -> H+ [cytosol] + Zinc [extracellular space]
   Genes: (PP_0043 and PP_0044 and PP_0045) or (PP_2408 and PP_2409 and PP_2410)

Genes: PP_1929, PP_2717, PP_0043, PP_0044, PP_0045, PP_2556, PP_4138, PP_0026, PP_5139, PP_2408, PP_2409, PP_2410